One subsystem of 702439.159 (emmamglass/Bacterial_Pathogens_GENRE_Database), a genome-scale metabolic model of Prevotella nigrescens F0103: 12 reactions and 13 genes.
The model file names no subsystems; reactions are grouped by the subsystem or pathway that their identifiers have in BiGG, VMH, KEGG or MetaCyc, so a group may be only a fragment of its pathway.
Identifiers like pit:PIN17_A1814 are KEGG genes, often of other species, which seem to stand in for this genome's matching genes.

- GLUM + ATP <=> D-Glucosamine phosphate + ADP + H+ in the cytosol. Atp:D-Glucosamine 6-Phosphotransferase (EC 2.7.1.1, 2.7.1.8), encoded by pit:PIN17_A1814.
- UDP-L-Ara4FN + H+ + Undecaprenylphosphate <=> Undecaprenyl phosphate alpha-L-Ara4FN + UDP in the cytosol. Udp-4-Deoxy-4-Formamido-L-Arabinose:Undecaprenyl-Phosphate 4-Deoxy-4-Formamido-L-Arabinosyltransferase (EC 2.4.2.-, 2.7.8.30), encoded by dao:Desac_2864.
- H2O <=> N-Acetyl-D-glucosaminide in the cytosol. [1,4-(N-Acetyl-beta-D-glucosaminyl)]n glycanohydrolase (EC 3.2.1.14), encoded by roc:HF520_08005.
- H2O => N-Acetyl-beta-D-glucosamine in the cytosol. [1,4-(N-Acetyl-beta-D-glucosaminyl)]n glycanohydrolase (EC 3.2.1.14), encoded by roc:HF520_08005.
- Chitobiose + H2O <=> 2 N-Acetyl-beta-D-glucosamine in the cytosol. chitobiose N-acetylglucosaminohydrolase (EC 3.2.1.52), encoded by pfus:ADJ77_04110 or pth:PTH_2281 or gdj:Gdia_1396.
- UDP-2-acetamido-4-amino-2,4,6-trideoxy-beta-L-altrose + 2-Oxoglutarate <=> UDP-2-acetamido-2,6-dideoxy-beta-L-arabino-4-hexulose + L-Glutamate in the cytosol. Udp-4-Amino-4,6-Dideoxy-N-Acetyl-Beta-L-Altrosamine:2-Oxoglutarate Aminotransferase (EC 2.6.1.92), encoded by clt:CM240_1652.
- UDP-N-acetylglucosamine => UDP-2-acetamido-2,6-dideoxy-beta-L-arabino-4-hexulose + H2O in the cytosol. Udp-N-Acetylglucosamine Hydro-Lyase (Inverting; Udp-2-Acetamido-2,6-Dideoxy-Beta-L-Arabino-Hexos-4-Ulose-Forming) (EC 4.2.1.115), encoded by dal:Dalk_0626 or pyg:AWM70_14020.
- UDP-N-acetylglucosamine <=> UDP-N-acetyl-D-mannosamine in the cytosol. UDP-N-acetyl-D-glucosamine 2-epimerase (EC 5.1.3.14), encoded by pit:PIN17_A1844.
- UDP-MurNAc + NADP <=> UDP-N-acetylglucosamine enolpyruvate + NADPH + H+ in the cytosol. UDP-N-acetylmuramate:NADP+ oxidoreductase (EC 1.1.1.158, 1.3.1.98), encoded by pit:PIN17_0323.
- UDP-MurNAc + NAD <=> NADH + H+ + UDP-N-acetylglucosamine enolpyruvate in the cytosol. UDP-N-acetylmuramate:NADP+ oxidoreductase (EC 1.1.1.158, 1.3.1.98), encoded by pit:PIN17_0323.
- Chitin + H2O <=> Chitosan + Acetate + H+ in the cytosol. Chitin Amidohydrolase (EC 3.5.1.41), encoded by bcr:BCAH187_A1959.
- UDP-N-acetylglucosamine + Phosphoenolpyruvate => UDP-N-acetylglucosamine enolpyruvate + Phosphate in the cytosol. Phosphoenolpyruvate:Udp-N-Acetyl-D-Glucosamine 1-Carboxyvinyl-Transferase (EC 2.5.1.7), encoded by pit:PIN17_A0146.

Subsystem: Amino sugar and nucleotide sugar metabolism